AGORA2 Salmonella enterica subsp enterica serovar Agona str 04 O 05: Zeatin biosynthesis
Organism: Salmonella enterica subsp enterica serovar Agona str 04 O 05
3 reactions and 3 genes.

1. 2-Isopentenyl-diphosphate:ATP delta2-isopentenyltransferase
   ATP + Dimethylallyl diphosphate + H+ <-> Isopentenyladenosine-5-triphosphate + Diphosphate  (cytosol)
   Genes: SA04_RS12245 or WP_000764711.1

2. O-Acetyl-L-serine acetate-lyase (adding N6-substituted adenine)
   O-Acetyl-L-serine + trans-Zeatin <-> Acetate + H+ + Lupinate  (cytosol)
   Genes: WP_001109234.1

3. 2-Isopentenyl-diphosphate:ADP delta2-isopentenyltransferase
   ADP + Dimethylallyl diphosphate + H+ <-> Isopnetenyladenosine-5-diphosphate + Diphosphate  (cytosol)
   Genes: SA04_RS12245 or WP_000764711.1